Pathway: Glycerophospholipid metabolism - Streptococcus pyogenes HSC5 (serotype M14)
KEGG pathway spyh00564
Organism: Streptococcus pyogenes HSC5 (serotype M14) (Prokaryotes > Bacteria > Bacilli > Streptococcus)
Genes are placed on KEGG's reference pathway by orthology. The organism may not use every step.
Only part of this genome's gene assignments is listed here.
Class: Metabolism > Lipid metabolism

[Reactions]
* Phosphatidate => CDP-diacylglycerol. CTP + Phosphatidate <=> Diphosphate + CDP-diacylglycerol (R01799, EC 2.7.7.41). Catalysed by phosphatidate cytidylyltransferase: L897_08395.
* 1,2-Diacyl-sn-glycerol => Phosphatidate. ATP + 1,2-Diacyl-sn-glycerol <=> ADP + Phosphatidate (R02240, EC 2.7.1.107). Catalysed by diacylglycerol kinase (ATP): L897_03050.
* sn-Glycero-3-phosphocholine => sn-Glycerol 3-phosphate + Choline. sn-Glycero-3-phosphocholine + H2O <=> Choline + sn-Glycerol 3-phosphate (R01030, EC 3.1.4.46). Catalysed by glycerophosphoryl diester phosphodiesterase: L897_03420.
* sn-Glycerol 3-phosphate <=> Glycerone phosphate. sn-Glycerol 3-phosphate + NAD+ <=> Glycerone phosphate + NADH + H+ (R00842, EC 1.1.1.94). Catalysed by glycerol-3-phosphate dehydrogenase (NAD(P)+): L897_01120.
* 1-Acyl-sn-glycerol 3-phosphate => Phosphatidate. Phosphatidate + CoA <=> 1-Acyl-sn-glycerol 3-phosphate + Acyl-CoA (R02241, EC 2.3.1.51). Catalysed by 1-acyl-sn-glycerol-3-phosphate acyltransferase: L897_05715.
* sn-Glycerol 3-phosphate <=> Glycerone phosphate. sn-Glycerol 3-phosphate + NADP+ <=> Glycerone phosphate + NADPH + H+ (R00844, EC 1.1.1.94). Catalysed by glycerol-3-phosphate dehydrogenase (NAD(P)+): L897_01120.
* sn-Glycerol 3-phosphate => 1-Acyl-sn-glycerol 3-phosphate. Acyl phosphate + sn-Glycerol 3-phosphate <=> 1-Acyl-sn-glycerol 3-phosphate + Orthophosphate (R12241, EC 2.3.1.275). Catalysed by acyl phosphate:glycerol-3-phosphate acyltransferase: L897_03715.
* sn-Glycero-3-phosphoethanolamine => Ethanolamine + sn-Glycerol 3-phosphate. sn-Glycero-3-phosphoethanolamine + H2O <=> Ethanolamine + sn-Glycerol 3-phosphate (R01470, EC 3.1.4.46). Catalysed by glycerophosphoryl diester phosphodiesterase: L897_03420.
* CDP-diacylglycerol => Phosphatidylglycerophosphate. CDP-diacylglycerol + sn-Glycerol 3-phosphate <=> CMP + Phosphatidylglycerophosphate (R01801, EC 2.7.8.5). Catalysed by CDP-diacylglycerol---glycerol-3-phosphate 3-phosphatidyltransferase: L897_09170.
* Phosphatidylglycerophosphate => Phosphatidylglycerol. Phosphatidylglycerophosphate + H2O <=> Phosphatidylglycerol + Orthophosphate (R02029, EC 3.1.3.27). Catalysed by phosphatidylglycerophosphatase: L897_01460; phosphatidylglycerophosphatase B: L897_07820.
* Phosphatidylglycerol => Cardiolipin. 2 Phosphatidylglycerol <=> Cardiolipin + Glycerol (R07390, EC 2.7.8.-). Catalysed by cardiolipin synthase A/B: L897_04580.
